Gut microbiome atlas model msp_0350: Streptomycin biosynthesis
Organism: Fournierella massiliensis (metagenomic species pangenome msp_0350)
7 reactions.
The model file names no subsystems; reactions are grouped by the subsystem or pathway that their identifiers have in BiGG, VMH, KEGG or MetaCyc, so a group may be only a fragment of its pathway.

1. ATP:D-glucose 6-phosphotransferase (rxn00216), EC 2.7.1.1, 2.7.1.2
   ATP + D-Glucose => ADP + D-glucose-6-phosphate  (cytosol)

2. myo-Inositol:NAD+ 2-oxidoreductase (rxn00879), EC 1.1.1.18
   NADH + H+ + 2-Inosose => NAD + L-Inositol  (cytosol)

3. 1D-myo-Inositol 3-phosphate phosphahydrolase (rxn00883), EC 3.1.3.25
   H2O + Inositol 3-phosphate => Phosphate + H+ + L-Inositol  (cytosol)

4. dTTP:alpha-D-glucose-1-phosphate thymidylyltransferase (rxn01675), EC 2.7.7.24, 2.7.7.33
   Glucose-1-phosphate + TTP <=> PPi + dTDPglucose  (cytosol)

5. dTDPglucose 4,6-hydro-lyase (rxn01997), EC 4.2.1.46
   dTDPglucose => H2O + dTDP-4-oxo-6-deoxy-D-glucose  (cytosol)

6. dTDP-4-dehydro-6-deoxy-D-glucose 3,5-epimerase (rxn02000), EC 5.1.3.13
   dTDP-4-oxo-6-deoxy-D-glucose <=> dTDP-4-oxo-L-rhamnose  (cytosol)

7. dTDP-6-deoxy-L-mannose:NADP+ 4-oxidoreductase (rxn02003), EC 1.1.1.133
   NADPH + H+ + dTDP-4-oxo-L-rhamnose => NADP + dTDP-rhamnose  (cytosol)